Steroid metabolism in Salmonella enterica subsp enterica serovar Enteritidis str 17927
Subsystem of AGORA2 Salmonella enterica subsp enterica serovar Enteritidis str 17927, a genome-scale metabolic model of Salmonella enterica subsp enterica serovar Enteritidis str 17927, version 2.01. It holds 4 reactions and 6 genes.

- 25(S)-trihydroxycoprostanoyl-CoA + NAD+ <=> 3a,7a-Dihydroxy-5b-24-oxocholestanoyl-CoA + H+ + NADH in the cytosol. 3alpha,7alpha,24-trihydroxy-5beta-cholestanoyl-CoA oxidoreductase (NAD), encoded by SEEE7927_RS43625 or SEEE7927_RS25300.
- H2O + cholesterol ester <=> R total 2 position + cholesterol + H+ in the cytosol. cholesterol ester acylhydrolase, encoded by WP_000210982.1.
- 11-deoxycorticosterone <=> 20-Hydroxy-3-oxopregn-4-en-21-al in the cytosol. 11-Deoxycorticosterone ketol-isomerase, encoded by WP_000724134.1 or SEEE7927_RS36035.
- 3beta-hydroxyandrost-5-en-17-one 3-sulfate(1-) + H2O => 3beta-hydroxyandrost-5-en-17-one + H+ + sulfate in the cytosol. Steryl-Sulfatase (EC 3.1.6.2), encoded by SEEE7927_RS42875.

Genes: SEEE7927_RS43625, SEEE7927_RS25300, WP_000210982.1, WP_000724134.1, SEEE7927_RS36035, SEEE7927_RS42875